One subsystem of GCF_916862475 (apachecolab/GEM-Generation-Pipeline), a genome-scale metabolic model of an organism or community that the file does not name: 8 reactions and 4 genes.
The model file names no subsystems; reactions are grouped by the subsystem or pathway that their identifiers have in BiGG, VMH, KEGG or MetaCyc, so a group may be only a fragment of its pathway.

1. L-aminoadipate-semialdehyde dehydrogenase (NADH), EC 1.2.1.31
   L 2 Aminoadipate 6 semialdehyde + H2O + NAD+ -> L 2 Aminoadipate + 2 H+ + NADH  (cytosol)
   Genes: WP_228942775.1

2. 2 aminoadipate transaminase, EC 2.6.1.39
   2 Oxoadipate + L-Glutamate <-> L 2 Aminoadipate + 2-Oxoglutarate  (cytosol)

3. 5-aminopentanoate:2-oxoglutarate aminotransferase, EC 2.6.1.48
   5-Aminopentanoate + 2-Oxoglutarate <-> L-Glutamate + 5-Oxopentanoate  (cytosol)

4. Glutarate-semialdehyde:NAD+ oxidoreductase, EC 1.2.1.20
   H2O + NAD+ + 5-Oxopentanoate <-> Glutarate + 2 H+ + NADH  (cytosol)
   Genes: WP_056865046.1 or WP_056904877.1

5. Glutarate hydroxylase
   2-Oxoglutarate + Glutarate + O2 -> (S)-2-Hydroxyglutarate + CO2 + Succinate  (cytosol)

6. Cadaverine aminotranferase
   1,5-Diaminopentane + 2-Oxoglutarate -> L-Glutamate + H2O + H+ + Piperideine  (cytosol)

7. Piperideine dehydrogenase, EC 1.5.1
   2 H2O + NAD+ + Piperideine -> 5-Aminopentanoate + H+ + NADH  (cytosol)

8. Glutaryl-CoA dehydrogenase (citosol), EC 1.3.8.6, 1.3.99.7
   FAD + Glutaryl-CoA mitochondria + H+ -> Crotonoyl-CoA + CO2 + FADH2  (cytosol)
   Genes: WP_228941329.1

Genes: WP_228942775.1, WP_228941329.1, WP_056865046.1, WP_056904877.1

Subsystem: Lysine metabolism